One subsystem of GCA_000012845.1 (dienerlab/2026_strain_course), a genome-scale metabolic model of an organism or community that the file does not name: 6 reactions and 3 genes.

- L-Glutamine ⇌ D-Glutamine in the cytosol. glutamine racemase (EC 5.1.1.10, 5.1.1.1), encoded by CP000140_1_2111 or CP000140_1_3416 or CP000140_1_997.
- L-Serine ⇌ D-Serine in the cytosol. serine racemase (EC 5.1.1.10, 5.1.1.1), encoded by CP000140_1_2111 or CP000140_1_3416 or CP000140_1_997.
- Ornithine ⇌ D-Ornithine in the cytosol. ornithine racemase (EC 5.1.1.10, 5.1.1.1), encoded by CP000140_1_2111 or CP000140_1_3416 or CP000140_1_997.
- L-Cysteine ⇌ D-Cysteine in the cytosol. 2-Amino-3-mercaptopropionic acid racemase (EC 5.1.1.10, 5.1.1.1), encoded by CP000140_1_2111 or CP000140_1_3416 or CP000140_1_997.
- Carbamoylphosphate + Ornithine → H+ + Phosphate + Citrulline in the cytosol. Carbamoyl-phosphate:L-ornithine carbamoyltransferase (EC 2.1.3.3), no gene assigned.
- L-Amino acid ⇌ D-Amino acid in the cytosol. amino-acid racemase (EC 5.1.1.10, 5.1.1.1), encoded by CP000140_1_2111 or CP000140_1_3416 or CP000140_1_997.

Subsystem: L-ornithine degradation II (Stickland reaction)